Cardiolipin Biosynthesis CL(i-12:0/16:0/i-19:0/i-21:0) (SMP0235354)

Organism: Homo sapiens
Category: Metabolite Pathway / Metabolic

Description:
Cardiolipin (CL) is an important component of the inner mitochondrial membrane where it constitutes about 20% of the total lipid composition. It is essential for the optimal function of numerous enzymes that are involved in mitochondrial energy metabolism (Wikipedia). Cardiolipin biosynthesis occurs mainly in the mitochondria, but there also exists an alternative synthesis route for CDP-diacylglycerol that takes place in the endoplasmic reticulum. This second route may supplement this pathway. All membrane-localized enzymes are coloured dark green in the image. First, dihydroxyacetone phosphate (or glycerone phosphate) from glycolysis is used by the cytosolic enzyme glycerol-3-phosphate dehydrogenase [NAD(+)] to synthesize sn-glycerol 3-phosphate. Second, the mitochondrial outer membrane enzyme glycerol-3-phosphate acyltransferase esterifies an acyl-group to the sn-1 position of sn-glycerol 3-phosphate to form 1-acyl-sn-glycerol 3-phosphate (lysophosphatidic acid or LPA). Third, the enzyme 1-acyl-sn-glycerol-3-phosphate acyltransferase converts LPA into phosphatidic acid (PA or 1,2-diacyl-sn-glycerol 3-phosphate) by esterifying an acyl-group to the sn-2 position of the glycerol backbone. PA is then transferred to the inner mitochondrial membrane to continue cardiolipin synthesis. Fourth, magnesium-dependent phosphatidate cytidylyltransferase catalyzes the conversion of PA into CDP-diacylglycerol. Fifth, CDP-diacylglycerol--glycerol-3-phosphate 3-phosphatidyltransferase synthesizes phosphatidylglycerophosphate (PGP). Sixth, phosphatidylglycerophosphatase and protein-tyrosine phosphatase dephosphorylates PGP to form phosphatidylglycerol (PG). Last, cardiolipin synthase catalyzes the synthesis of cardiolipin by transferring a phosphatidyl group from a second CDP-diacylglycerol to PG. It requires a divalent metal cation cofactor.

Reactions among these elements:
1. Dihydroxyacetone phosphate + NADH => Glycerol 3-phosphate + NAD; catalysed by Glycerol-3-phosphate dehydrogenase [NAD(+)], cytoplasmic (GPD1)
2. Isododecanoyl-CoA + Glycerol 3-phosphate => Coenzyme A + LysoPA(i-12:0/0:0); catalysed by Glycerol-3-phosphate acyltransferase (GPAM)

Proteins:
Glycerol-3-phosphate dehydrogenase [NAD(+)], cytoplasmic (GPD1, P21695); 1-Acyl-sn-glycerol-3-phosphate acyltransferase epsilon (AGPAT5, Q9NUQ2); Phosphatidate cytidylyltransferase 2 (CDS2, O95674); CDP-diacylglycerol--glycerol-3-phosphate 3-phosphatidyltransferase, mitochondrial (PGS1, Q32NB8); Phosphatidylglycerophosphatase and protein-tyrosine phosphatase 1 (PTPMT1, Q8WUK0); Cardiolipin synthase (CRLS1, Q9UJA2); Glycerol-3-phosphate acyltransferase

Genes in the diagram:
GPAM

Metabolites:
CDP-DG(i-19:0/i-21:0); Coenzyme A; Cytidine monophosphate; Cytidine triphosphate; Dihydroxyacetone phosphate; Glycerol 3-phosphate; Hydrogen Ion; Isododecanoyl-CoA; LysoPA(i-12:0/0:0); NAD; NADH; PG(16:0/16:0); Phosphate; Pyrophosphate; Water

References:
PMID 16678169, PMID 21173190, PMID 22409430, PMID 16460752, PMID 24549054, PMID 7772607, PMID 14702039, PMID 17974005